Transport, extracellular in Homo sapiens (part 11 of 12)
Subsystem of model_modified (SysBioChalmers/EnzymeConstrained_humanModels), a genome-scale metabolic model of Homo sapiens. It holds 2236 reactions and 355 genes.

1863. Transport of Sphingomyelin (D18:0/24:0), Active Transport (SPHMYLN1824_hs_ATPt), EC 3.6.3.44
   ATP [cytosol] + H2O [cytosol] + Sm (D18:0/24:0), Sphingomyelin [cytosol] → ADP [cytosol] + H+ [cytosol] + Pi [cytosol] + Sm (D18:0/24:0), Sphingomyelin [extracellular]
   Genes: ABCC1 or ABCB1

1864. Transport of Sphingomyelin (D18:0/25:0), Active Transport (SPHMYLN1825_hs_ATPt), EC 3.6.3.44
   ATP [cytosol] + H2O [cytosol] + Sm (D18:0/25:0), Sphingomyelin [cytosol] → ADP [cytosol] + H+ [cytosol] + Pi [cytosol] + Sm (D18:0/25:0), Sphingomyelin [extracellular]
   Genes: ABCC1 or ABCB1

1865. Transport of Androst-4-Ene-3, 17-Dione, Extracellular (ANDRSTNDNte)
   4-androstene-3,17-dione [cytosol] + ATP [cytosol] + H2O [cytosol] → ADP [cytosol] + H+ [cytosol] + Pi [cytosol] + 4-androstene-3,17-dione [extracellular]
   Genes: ABCB1
   Evidence: PMID 15290871

1866. Transport of 16Alpha-Hydroxydehydroepiandrosterone, Extracellular (EANDRSTRNte)
   ATP [cytosol] + H2O [cytosol] + 16alpha-hydroxydehydroepiandrosterone [cytosol] → ADP [cytosol] + H+ [cytosol] + Pi [cytosol] + 16alpha-hydroxydehydroepiandrosterone [extracellular]
   Genes: ABCB1
   Evidence: PMID 15290871

1867. Transport of 3Alpha-Hydroxy-5Beta-Androstan-17-One, Extracellular (AHANDROSTANte)
   ATP [cytosol] + etiocholanolone [cytosol] + H2O [cytosol] → ADP [cytosol] + etiocholanolone [extracellular] + H+ [cytosol] + Pi [cytosol]
   Genes: ABCB1
   Evidence: PMID 15290871

1868. Transport of 5Alpha-Androstane-3, 17-Dione, Extracellular (ANDRSTANDRte)
   5alpha-androstane-3,17-dione [cytosol] + ATP [cytosol] + H2O [cytosol] → ADP [cytosol] + H+ [cytosol] + Pi [cytosol] + 5alpha-androstane-3,17-dione [extracellular]
   Genes: ABCB1
   Evidence: PMID 15290871

1869. Transport of 5Alpha-Androstane-3Alpha, 17Beta-Diol, Extracellular (CE2209te)
   5alpha-androstane-3alpha,17beta-diol [cytosol] + ATP [cytosol] + H2O [cytosol] → ADP [cytosol] + H+ [cytosol] + Pi [cytosol] + 5alpha-androstane-3alpha,17beta-diol [extracellular]
   Genes: ABCB1
   Evidence: PMID 15290871

1870. Transport of 2-Hydroxyestradiol-17Beta, Extracellular (C05301te)
   2-hydroxyestradiol-17beta [cytosol] + ATP [cytosol] + H2O [cytosol] → ADP [cytosol] + H+ [cytosol] + Pi [cytosol] + 2-hydroxyestradiol-17beta [extracellular]
   Genes: ABCB1
   Evidence: PMID 15290871

1871. Transport of 2-Methoxyestrone, Extracellular (C05299te)
   2-methoxyestrone [cytosol] + ATP [cytosol] + H2O [cytosol] → ADP [cytosol] + H+ [cytosol] + Pi [cytosol] + 2-methoxyestrone [extracellular]
   Genes: ABCB1
   Evidence: PMID 15290871

1872. Transport of 2-Methoxyestradiol-17Beta, Extracellular (C05302te)
   2-methoxyestradiol-17beta [cytosol] + ATP [cytosol] + H2O [cytosol] → ADP [cytosol] + H+ [cytosol] + Pi [cytosol] + 2-methoxyestradiol-17beta [extracellular]
   Genes: ABCB1
   Evidence: PMID 15290871

1873. Transport of 21-Hydroxyallopregnanolone, Extracellular (CE5072te)
   21-hydroxyallopregnanolone [cytosol] + ATP [cytosol] + H2O [cytosol] → ADP [cytosol] + H+ [cytosol] + Pi [cytosol] + 21-hydroxyallopregnanolone [extracellular]
   Genes: ABCB1
   Evidence: PMID 15290871

1874. Transport of 11-Deoxycortisol, Extracellular (11DOCRTSLte)
   11-deoxycortisol [cytosol] + ATP [cytosol] + H2O [cytosol] → ADP [cytosol] + H+ [cytosol] + Pi [cytosol] + 11-deoxycortisol [extracellular]
   Genes: ABCB1
   Evidence: PMID 15290871

1875. Transport of 11-Deoxycorticosterone, Extracellular (11DOCRTSTRNte)
   11-deoxycorticosterone [cytosol] + ATP [cytosol] + H2O [cytosol] → ADP [cytosol] + H+ [cytosol] + Pi [cytosol] + 11-deoxycorticosterone [extracellular]
   Genes: ABCB1
   Evidence: PMID 15290871

1876. Transport of Pregnenolone, Extracellular (PRGNLONEte)
   ATP [cytosol] + H2O [cytosol] + pregnenolone [cytosol] → ADP [cytosol] + H+ [cytosol] + Pi [cytosol] + pregnenolone [extracellular]
   Genes: ABCB1
   Evidence: PMID 15290871

1877. Transport of Allopregnanolone, Extracellular (CE2211te)
   allopregnanolone [cytosol] + ATP [cytosol] + H2O [cytosol] → ADP [cytosol] + H+ [cytosol] + Pi [cytosol] + allopregnanolone [extracellular]
   Genes: ABCB1
   Evidence: PMID 15290871

1878. Transport of 17Alpha-Hydroxyprogesterone, Extracellular (17AHPRGSTRNte)
   17alpha-hydroxyprogesterone [cytosol] + ATP [cytosol] + H2O [cytosol] → ADP [cytosol] + H+ [cytosol] + Pi [cytosol] + 17alpha-hydroxyprogesterone [extracellular]
   Genes: ABCB1
   Evidence: PMID 15290871

1879. Transport of 17Alpha-Hydroxypregnenolone, Extracellular (17AHPRGNLONEte)
   17alpha-hydroxypregnenolone [cytosol] + ATP [cytosol] + H2O [cytosol] → ADP [cytosol] + H+ [cytosol] + Pi [cytosol] + 17alpha-hydroxypregnenolone [extracellular]
   Genes: ABCB1
   Evidence: PMID 15290871

1880. Transport of 5Alpha-Pregnane-3, 20-Dione, Extracellular (C03681te)
   5alpha-pregnane-3,20-dione [cytosol] + ATP [cytosol] + H2O [cytosol] → ADP [cytosol] + H+ [cytosol] + Pi [cytosol] + 5alpha-pregnane-3,20-dione [extracellular]
   Genes: ABCB1
   Evidence: PMID 15290871

1881. Transport of Pregnenolone Sulfate, Extracellular (PRGNLONESte)
   ATP [cytosol] + H2O [cytosol] + pregnenolone sulfate [cytosol] → ADP [cytosol] + H+ [cytosol] + Pi [cytosol] + pregnenolone sulfate [extracellular]
   Genes: ABCB1
   Evidence: PMID 15290871

1882. Transport of 17Alpha-Hydroxypregnenolone Sulfate, Extracellular (CE1352te)
   17alpha-hydroxypregnenolone sulfate [cytosol] + ATP [cytosol] + H2O [cytosol] → ADP [cytosol] + H+ [cytosol] + Pi [cytosol] + 17alpha-hydroxypregnenolone sulfate [extracellular]
   Genes: ABCB1
   Evidence: PMID 15290871

1883. Transport (ATP-Dependent) into Extracellular Space (CE2006te), EC 3.6.3.44
   4-hydroxy-2-nonenal [cytosol] + ATP [cytosol] + H2O [cytosol] → ADP [cytosol] + H+ [cytosol] + Pi [cytosol] + 4-hydroxy-2-nonenal [extracellular]
   Genes: ABCC1
   Evidence: PMID 17121932

1884. Transport by Glut-5 Transporter into Extracellular Space (GLCRt1)
   D-glucarate [extracellular] ⇌ D-glucarate [cytosol]
   Genes: SLC2A5
   Evidence: PMID 23084044

1885. 2-Hydroxyphenylacetate Proton Symport, Cytosol (2HYOXPLCte), EC 3.6.3.44
   2-hydroxyphenylacetate [cytosol] + H+ [cytosol] ⇌ H+ [extracellular] + 2-hydroxyphenylacetate [extracellular]
   Genes: SLC16A1
   Evidence: PMID 15686408

1886. N (8)-Acetylspermidinium Transport, Cytosol (N8ASPMDte)
   N8-acetylspermidine [cytosol] ⇌ N8-acetylspermidine [extracellular]
   Genes: SLC22A1
   Evidence: PMID 23851697

1887. Facilitated Diffusion Through Uniport Oct1 into Extracellular Space (MHISTAte), EC 3.6.3.44
   N-methylhistamine [cytosol] ⇌ N-methylhistamine [extracellular]
   Genes: SLC22A3
   Evidence: PMID 12883891, 16648665

1888. Facilitated Diffusion Through Uniport Oct2 into Extracellular Space (CE4890te2)
   N-methylsalsolinol [cytosol] ⇌ N-methylsalsolinol [extracellular]
   Genes: SLC22A2
   Evidence: PMID 17460754

1889. Transport by Pmat Transporter into Extracellular Space (CE4890te), EC 3.6.3.44
   H+ [cytosol] + N-methylsalsolinol [cytosol] ⇌ H+ [extracellular] + N-methylsalsolinol [extracellular]
   Genes: SLC29A4
   Evidence: PMID 26376205

1890. Facilitated Diffusion Through Uniport Oct2 into Extracellular Space (C09642te), EC 3.6.3.44
   salsolinol [cytosol] ⇌ salsolinol [extracellular]
   Genes: SLC22A2
   Evidence: PMID 17460754

1891. Transport by Monocarboxylate Transporter-2 into Extracellular Space (2OBUTt)
   H+ [extracellular] + 2-oxobutyrate [extracellular] ⇌ 2-oxobutyrate [cytosol] + H+ [cytosol]
   Genes: SLC16A7
   Evidence: PMID 9786900

1892. Transport by ABCg2 into Extracellular Space (PPP9ABCte), EC 3.6.3.44
   ATP [cytosol] + H2O [cytosol] + protoporphyrin [cytosol] → ADP [cytosol] + H+ [cytosol] + Pi [cytosol] + protoporphyrin [extracellular]
   Genes: ABCG2
   Evidence: PMID 20705604

1893. Tyraminium Proton Symport, Cytosol (TYMte2), EC 3.6.3.44
   H+ [cytosol] + tyramine [cytosol] ⇌ H+ [extracellular] + tyramine [extracellular]
   Genes: SLC29A4
   Evidence: PMID 16099839

1894. Tyraminium Transport, Cytosol (TYMte), EC 3.6.3.44
   tyramine [cytosol] ⇌ tyramine [extracellular]
   Genes: SLC22A2 or SLC22A3 or SLC22A1
   Evidence: PMID 16722235

1895. Tryptaminium Transport, Cytosol (TRYPTAte)
   H+ [cytosol] + tryptamine [cytosol] ⇌ H+ [extracellular] + tryptamine [extracellular]
   Genes: SLC29A4
   Evidence: PMID 16099839, 22396231

1896. Transport in via Sodium Symport into Extracellular Space (SELMETHte)
   Na+ [extracellular] + selenomethionine [extracellular] → Na+ [cytosol] + selenomethionine [cytosol]
   Genes: SLC38A1 or ACE2 or SLC38A2 or SLC6A19 or SLC22A5 or CLTRN or SLC6A14
   Evidence: PMID 2723818

1897. Transport (ATP-Dependent) into Extracellular Space (CE7090te), EC 3.6.3.44
   (18R)-HEPE [cytosol] + ATP [cytosol] + H2O [cytosol] → ADP [cytosol] + H+ [cytosol] + Pi [cytosol] + (18R)-HEPE [extracellular]
   Genes: ABCC1 or ABCC4
   Evidence: PMID 18353444, 23945567

1898. Transport (ATP-Dependent) into Extracellular Space (CE7085te)
   5(S)-HEPE [cytosol] + ATP [cytosol] + H2O [cytosol] → ADP [cytosol] + H+ [cytosol] + Pi [cytosol] + 5(S)-HEPE [extracellular]
   Genes: ABCC1 or ABCC4
   Evidence: PMID 18353444, 23945567

1899. Transport (ATP-Dependent) into Extracellular Space (CE7096te), EC 3.6.3.44
   5,15-DiHETE [cytosol] + ATP [cytosol] + H2O [cytosol] → ADP [cytosol] + H+ [cytosol] + Pi [cytosol] + 5,15-DiHETE [extracellular]
   Genes: ABCC1 or ABCC4
   Evidence: PMID 18353444, 23945567

1900. Transport (ATP-Dependent) into Extracellular Space (CE4877te)
   15-deoxy-prostaglandin J2 [cytosol] + ATP [cytosol] + H2O [cytosol] → ADP [cytosol] + H+ [cytosol] + Pi [cytosol] + 15-deoxy-prostaglandin J2 [extracellular]
   Genes: ABCC1 or ABCC4
   Evidence: PMID 12835412, 18353444

1901. Transport (ATP-Dependent) into Extracellular Space (CE1447te), EC 3.6.3.44
   11-dehydro-thromboxane B2 [cytosol] + ATP [cytosol] + H2O [cytosol] → ADP [cytosol] + H+ [cytosol] + Pi [cytosol] + 11-dehydro-thromboxane B2 [extracellular]
   Genes: ABCC1 or ABCC4
   Evidence: PMID 12835412, 18353444

1902. Transport by Ent1/Ent2 into Extracellular Space (CE2705t)
   quinonoid dihydrobiopterin [extracellular] ⇌ quinonoid dihydrobiopterin [cytosol]
   Genes: SLC29A1 or SLC29A2
   Evidence: PMID 20956085

1903. Export Mediated by ATP Binding Cassette (ABC) Transporters (SPHS1Pt2e), EC 3.6.3.44
   ATP [cytosol] + H2O [cytosol] + sphingosine-1-phosphate [cytosol] → ADP [cytosol] + H+ [cytosol] + Pi [cytosol] + sphingosine-1-phosphate [extracellular]
   Genes: ABCC1 or ABCA1

1904. Facilitated Diffusion Through Uniport Octs Transporters into Extracellular Space (13DAMPPte)
   1,3-diaminopropane [cytosol] ⇌ 1,3-diaminopropane [extracellular]
   Genes: SLC22A2 or SLC22A3 or SLC22A1
   Evidence: PMID 23458604, 21128598

1905. Uptake via Octn2 Transporter into Extracellular Space (HDD2CRNte2)
   Na+ [extracellular] + hexadecenoylcarnitine(9) [extracellular] → hexadecenoylcarnitine(9) [cytosol] + Na+ [cytosol]
   Genes: SLC1A5 or SLC22A5
   Evidence: PMID 9685390, 11306651

1906. (3, 4-Dihydroxyphenyl)Acetate (Dopac) Transport, Cytosol (34DHPHAte)
   3,4-dihydroxyphenylacetate [cytosol] ⇌ 3,4-dihydroxyphenylacetate [extracellular]
   Genes: SLC22A8 or SLC22A6
   Evidence: PMID 14737013

1907. 3, 4-Dihydroxymandelate Transport, Cytosol (34DHOXMANDte)
   3,4-dihydroxymandelate [cytosol] ⇌ 3,4-dihydroxymandelate [extracellular]
   Genes: SLC22A8 or SLC22A6
   Evidence: PMID 14737013

1908. 5-Methoxytryptophol Transport, Cytosol (CE6205te)
   5-methoxytryptophol [cytosol] ⇌ 5-methoxytryptophol [extracellular]
   Genes: SLC22A8 or SLC22A6
   Evidence: PMID 14737013

1909. Assumed Passive Diffusion into Extracellular Space (AACTte)
   aminoacetone [extracellular] ⇌ aminoacetone [cytosol]

1910. Transport to Extracellular Space (FDPte)
   fructose-1,6-bisphosphate [cytosol] ⇌ fructose-1,6-bisphosphate [extracellular]

1911. Transport of Cocaine (COKEte)
   cocaine [extracellular] ⇌ cocaine [cytosol]

1912. Dopamine 4-O-Glucuronide Transport (DOPA4GLCURt), EC 3.6.3.44
   ATP [cytosol] + H2O [cytosol] + Dopamine-4-O-Glucuronide [cytosol] → ADP [cytosol] + H+ [cytosol] + Pi [cytosol] + Dopamine-4-O-Glucuronide [extracellular]
   Genes: ABCC1

1913. Dopamine 3-O-Glucuronide Transport (DOPA3GLCURt), EC 3.6.3.44
   ATP [cytosol] + H2O [cytosol] + Dopamine-3-O-Glucuronide [cytosol] → ADP [cytosol] + H+ [cytosol] + Pi [cytosol] + Dopamine-3-O-Glucuronide [extracellular]
   Genes: ABCC1
   Evidence: PMID 8640791

1914. Transport of 5-S-Glutathionyl-L-Dopa (CE5026t), EC 3.6.3.44
   5-S-glutathionyl-L-dopa [cytosol] + ATP [cytosol] + H2O [cytosol] → ADP [cytosol] + H+ [cytosol] + Pi [cytosol] + 5-S-glutathionyl-L-dopa [extracellular]
   Genes: ABCC1 or RALBP1
   Evidence: PMID 9164836

1915. Transport of 4-S-Glutathionyl-5, 6-Dihydroxyindoline (4GLU56DIHDINDt)
   ATP [cytosol] + H2O [cytosol] + 4-S-Glutathionyl-5,6-Dihydroxyindoline [cytosol] ⇌ ADP [cytosol] + H+ [cytosol] + Pi [cytosol] + 4-S-Glutathionyl-5,6-Dihydroxyindoline [extracellular]

1916. Transport of 5-S-Glutathionyl-Dopamine (CE5025t), EC 3.6.3.44
   5-S-glutathionyl-dopamine [cytosol] + ATP [cytosol] + H2O [cytosol] → ADP [cytosol] + H+ [cytosol] + Pi [cytosol] + 5-S-glutathionyl-dopamine [extracellular]
   Genes: ABCC1 or RALBP1

1917. Ganglioside Ga1 (Asialo Gm1) Endocytosis (GA1tl)
   GA1 [extracellular] → GA1 [lysosome]

1918. Lactosylceramide Endocytosis (GALGLUSIDEtg2)
   Galactosyl Glucosyl Ceramide [extracellular] → Galactosyl Glucosyl Ceramide [Golgi apparatus]

1919. Ganglioside Gm1 Endocytosis (GM1tl)
   Ganglioside Gm1 [extracellular] → Ganglioside Gm1 [lysosome]

1920. Glucuronidated bile acid excretion (CA-24G) (CA24Gte)
   ATP [cytosol] + H2O [cytosol] + Cholic acid-24glucuronide, CA-24G [cytosol] → ADP [cytosol] + H+ [cytosol] + Pi [cytosol] + Cholic acid-24glucuronide, CA-24G [extracellular]
   Genes: ABCC2 or ABCC3 or ABCG2
   Evidence: PMID 10529008, 25210150

1921. Glucuronidated bile acid excretion (CDCA-24G) (CDCA24Gte)
   ATP [cytosol] + H2O [cytosol] + Chenodeoxycholic acid-24glucuronide, CDCA-24G [cytosol] → ADP [cytosol] + H+ [cytosol] + Pi [cytosol] + Chenodeoxycholic acid-24glucuronide, CDCA-24G [extracellular]
   Genes: ABCC2 or ABCB11 or ABCC3 or ABCG2
   Evidence: PMID 10529008, 25210150

1922. Glucuronidated bile acid excretion (CDCA-3G) (CDCA3Gte)
   ATP [cytosol] + H2O [cytosol] + Chenodeoxycholic acid-3glucuronide, CDCA-3G [cytosol] → ADP [cytosol] + H+ [cytosol] + Pi [cytosol] + Chenodeoxycholic acid-3glucuronide, CDCA-3G [extracellular]
   Genes: ABCC2 or ABCB11 or ABCC3 or ABCG2
   Evidence: PMID 10529008, 25210150

1923. Glucuronidated bile acid excretion (DCA-24g) (DCA24Gte)
   ATP [cytosol] + H2O [cytosol] + Deoxycholic acid-24glucuronide, CDA-24G [cytosol] → ADP [cytosol] + H+ [cytosol] + Pi [cytosol] + Deoxycholic acid-24glucuronide, CDA-24G [extracellular]
   Genes: ABCC2 or ABCB11 or ABCC3 or ABCG2
   Evidence: PMID 10529008, 25210150

1924. Glucuronidated bile acid excretion (DCA-3G) (DCA3Gte)
   ATP [cytosol] + H2O [cytosol] + Deoxycholic acid-3glucuronide, CDA-3G [cytosol] → ADP [cytosol] + H+ [cytosol] + Pi [cytosol] + Deoxycholic acid-3glucuronide, CDA-3G [extracellular]
   Genes: ABCC2 or ABCB11 or ABCC3 or ABCG2
   Evidence: PMID 10529008, 25210150

1925. Glucuronidated bile acid excretion (HCA-24G) (HCA24Gte)
   ATP [cytosol] + H2O [cytosol] + Hyocholic acid-24glucuronide, HCA-24G [cytosol] → ADP [cytosol] + H+ [cytosol] + Pi [cytosol] + Hyocholic acid-24glucuronide, HCA-24G [extracellular]
   Genes: ABCC2 or ABCB11 or ABCC3 or ABCG2
   Evidence: PMID 10529008, 25210150

1926. Glucuronidated bile acid excretion (HCA-6G) (HCA6Gte)
   ATP [cytosol] + H2O [cytosol] + Hyocholic acid-6glucuronide, HCA-6G [cytosol] → ADP [cytosol] + H+ [cytosol] + Pi [cytosol] + Hyocholic acid-6glucuronide, HCA-6G [extracellular]
   Genes: ABCC2 or ABCB11 or ABCC3 or ABCG2
   Evidence: PMID 10529008, 25210150

1927. Glucuronidated bile acid excretion (HDCA-24G) (HDCA24Gte)
   ATP [cytosol] + H2O [cytosol] + Hyodeoxycholic acid-24glucuronide, HDCA-24G [cytosol] → ADP [cytosol] + H+ [cytosol] + Pi [cytosol] + Hyodeoxycholic acid-24glucuronide, HDCA-24G [extracellular]
   Genes: ABCC2 or ABCB11 or ABCC3 or ABCG2
   Evidence: PMID 10529008, 25210150

1928. Glucuronidated bile acid excretion (HDCA-6G) (HDCA6Gte)
   ATP [cytosol] + H2O [cytosol] + Hyodeoxycholic acid-6glucuronide, HDCA-6G [cytosol] → ADP [cytosol] + H+ [cytosol] + Pi [cytosol] + Hyodeoxycholic acid-6glucuronide, HDCA-6G [extracellular]
   Genes: ABCC2 or ABCB11 or ABCC3 or ABCG2
   Evidence: PMID 10529008, 25210150

1929. Glucuronidated bile acid excretion (LCA-24G) (LCA24Gte)
   ATP [cytosol] + H2O [cytosol] + Lithocholic acid-24glucuronide, CDCA-24G [cytosol] → ADP [cytosol] + H+ [cytosol] + Pi [cytosol] + Lithocholic acid-24glucuronide, CDCA-24G [extracellular]
   Genes: ABCC2 or ABCB11 or ABCC3 or ABCG2
   Evidence: PMID 10529008, 25210150

1930. Glucuronidated bile acid excretion (LCA-3G) (LCA3Gte)
   ATP [cytosol] + H2O [cytosol] + Lithocholic acid-3glucuronide, CDCA-3G [cytosol] → ADP [cytosol] + H+ [cytosol] + Pi [cytosol] + Lithocholic acid-3glucuronide, CDCA-3G [extracellular]
   Genes: ABCC2 or ABCB11 or ABCC3 or ABCG2
   Evidence: PMID 10529008, 25210150

1931. Bile salt transport (hyodeoxycholic acid) (M02155tr)
   hyodeoxycholate [cytosol] ⇌ hyodeoxycholate [endoplasmic reticulum]
   Evidence: PMID 15975683

1932. HMR 9581 (HMR_9581)
   guanidine [cytosol] ⇌ guanidine [extracellular]
   Genes: SLC22A3 or SLC22A1

1933. HMR 9582 (HMR_9582)
   guanidine [extracellular] + H+ [extracellular] → guanidine [cytosol] + H+ [cytosol]
   Genes: SLC47A1 or SLC47A2

1934. HMR 9583 (HMR_9583)
   metformin [cytosol] ⇌ metformin [extracellular]
   Genes: SLC22A2 or SLC22A1

1935. HMR 9584 (HMR_9584)
   H+ [extracellular] + metformin [extracellular] → H+ [cytosol] + metformin [cytosol]
   Genes: SLC47A1 or SLC47A2

1936. HMR_0179
   decanoic acid [extracellular] ⇌ decanoic acid [cytosol]
   Genes: FABP3 or SLC27A1 or CD36 or SLC27A3 or FABP2 or FABP1 or FABP7 or FABP5 or SLC27A4 or FABP6 or FABP4 or FABP12 or FABP9

1937. ATP-Binding Cassette (ABC) Tcdb:3.A.1.211.1 (r1527), EC 1.3.1.27
   ATP [cytosol] + decanoic acid [cytosol] + H2O [cytosol] → ADP [cytosol] + decanoic acid [extracellular] + H+ [cytosol] + Pi [cytosol]
   Genes: ABCA1
   Evidence: PMID 16858612

1938. HMR_0187
   lauric acid [extracellular] → lauric acid [cytosol]
   Genes: FABP3 or SLC27A1 or CD36 or SLC27A3 or FABP2 or FABP1 or FABP7 or FABP5 or SLC27A4 or FABP6 or FABP4 or FABP12 or FABP9

1939. HMR_0190
   ATP [cytosol] + H2O [cytosol] + lauric acid [cytosol] → ADP [cytosol] + lauric acid [extracellular] + Pi [cytosol]
   Genes: CA12 or CA2 or CA9 or CA14 or CA6 or CA1 or NAE1 or CA3 or ABCA1 or AP1G1 or CA4 or CA7 or CA5B or CA5A or CA8 or CA13

1940. Transport of Laurate into Extracellular Space (DDCAte), EC 3.1.1.34
   lauric acid [cytosol] ⇌ lauric acid [extracellular]
   Genes: SLC27A2
   Evidence: PMID 24653705

1941. HMR 0191 (HMR_0191)
   tridecylic acid [extracellular] → tridecylic acid [cytosol]
   Genes: FABP3 or SLC27A1 or CD36 or SLC27A3 or FABP2 or FABP1 or FABP7 or FABP5 or SLC27A4 or FABP6 or FABP4 or FABP12 or FABP9

1942. HMR 0194 (HMR_0194)
   ATP [cytosol] + H2O [cytosol] + tridecylic acid [cytosol] → ADP [cytosol] + Pi [cytosol] + tridecylic acid [extracellular]
   Genes: ABCA1

1943. HMR_0195
   myristic acid [extracellular] → myristic acid [cytosol]
   Genes: FABP3 or SLC27A1 or CD36 or SLC27A3 or FABP2 or FABP1 or FABP7 or FABP5 or SLC27A4 or FABP6 or FABP4 or FABP12 or FABP9

1944. HMR_0198
   ATP [cytosol] + H2O [cytosol] + myristic acid [cytosol] → ADP [cytosol] + myristic acid [extracellular] + Pi [cytosol]
   Genes: ABCA1

1945. ATP-Binding Cassette (ABC) Tcdb:3.A.1.211.1 (r1529), EC 2.3.1.86
   ATP [cytosol] + H2O [cytosol] + myristic acid [cytosol] → ADP [cytosol] + H+ [cytosol] + myristic acid [extracellular] + Pi [cytosol]
   Genes: ABCA1
   Evidence: PMID 16858612

1946. HMR_0199
   (9E)-tetradecenoic acid [extracellular] → (9E)-tetradecenoic acid [cytosol]
   Genes: FABP3 or SLC27A1 or CD36 or SLC27A3 or FABP2 or FABP1 or FABP7 or FABP5 or SLC27A4 or FABP6 or FABP4 or FABP12 or FABP9

1947. HMR_0202
   (9E)-tetradecenoic acid [cytosol] + ATP [cytosol] + H2O [cytosol] → (9E)-tetradecenoic acid [extracellular] + ADP [cytosol] + Pi [cytosol]
   Genes: ABCA1

1948. HMR 0203 (HMR_0203)
   (7Z)-tetradecenoic acid [extracellular] → (7Z)-tetradecenoic acid [cytosol]
   Genes: FABP3 or SLC27A1 or CD36 or SLC27A3 or FABP2 or FABP1 or FABP7 or FABP5 or SLC27A4 or FABP6 or FABP4 or FABP12 or FABP9

1949. HMR 0207 (HMR_0207)
   (7Z)-tetradecenoic acid [cytosol] + ATP [cytosol] + H2O [cytosol] → (7Z)-tetradecenoic acid [extracellular] + ADP [cytosol] + Pi [cytosol]
   Genes: ABCA1

1950. HMR 0208 (HMR_0208)
   physeteric acid [extracellular] → physeteric acid [cytosol]
   Genes: FABP3 or SLC27A1 or CD36 or SLC27A3 or FABP2 or FABP1 or FABP7 or FABP5 or SLC27A4 or FABP6 or FABP4 or FABP12 or FABP9

1951. HMR 0211 (HMR_0211)
   ATP [cytosol] + H2O [cytosol] + physeteric acid [cytosol] → ADP [cytosol] + physeteric acid [extracellular] + Pi [cytosol]
   Genes: ABCA1

1952. HMR_0212
   pentadecylic acid [extracellular] → pentadecylic acid [cytosol]
   Genes: FABP3 or SLC27A1 or CD36 or SLC27A3 or FABP2 or FABP1 or FABP7 or FABP5 or SLC27A4 or FABP6 or FABP4 or FABP12 or FABP9

1953. HMR 0215 (HMR_0215)
   ATP [cytosol] + H2O [cytosol] + pentadecylic acid [cytosol] → ADP [cytosol] + pentadecylic acid [extracellular] + Pi [cytosol]
   Genes: ABCA1

1954. HMR_0216
   palmitate [extracellular] → palmitate [cytosol]
   Genes: FABP3 or SLC27A1 or CD36 or SLC27A3 or FABP2 or FABP1 or FABP7 or FABP5 or SLC27A4 or FABP6 or FABP4 or FABP12 or FABP9

1955. HMR_0224
   ATP [cytosol] + H2O [cytosol] + palmitate [cytosol] → ADP [cytosol] + palmitate [extracellular] + Pi [cytosol]
   Genes: ABCA1

1956. HMR_8939, EC 6.2.1.-
   Na+ [extracellular] + palmitate [extracellular] → Na+ [cytosol] + palmitate [cytosol]
   Genes: SLC27A1 or SLC27A3 or SLC27A4

1957. Fatty Acid Electroneutral Transport (FATP1t), EC 4.2.1.74
   Na+ [cytosol] + palmitate [cytosol] ⇌ Na+ [extracellular] + palmitate [extracellular]
   Genes: SLC27A1 or SLC27A3 or SLC27A4
   Evidence: PMID 12856180, 15522816, 9878842

1958. Transport of Hexadecanoate (PALFATPtc), EC 6.2.1.3
   ATP [cytosol] + CoA [cytosol] + palmitate [extracellular] → AMP [cytosol] + palmitoyl-CoA [cytosol] + PPi [cytosol]
   Genes: SLC27A4
   Evidence: PMID 10518211, 20086080, 12856180

1959. ATP-Binding Cassette (ABC) Tcdb:3.A.1.211.1 (r1515), EC 1.3.3.6
   ATP [cytosol] + H2O [cytosol] + palmitate [cytosol] → ADP [cytosol] + H+ [cytosol] + palmitate [extracellular] + Pi [cytosol]
   Genes: ABCA1
   Evidence: PMID 16858612

1960. HMR_0225
   palmitolate [extracellular] → palmitolate [cytosol]
   Genes: FABP3 or SLC27A1 or CD36 or SLC27A3 or FABP2 or FABP1 or FABP7 or FABP5 or SLC27A4 or FABP6 or FABP4 or FABP12 or FABP9

1961. HMR_0231
   ATP [cytosol] + H2O [cytosol] + palmitolate [cytosol] → ADP [cytosol] + palmitolate [extracellular] + Pi [cytosol]
   Genes: ABCA1

1962. ATP-Binding Cassette (ABC) Tcdb:3.A.1.211.1 (r1523)
   ATP [cytosol] + H2O [cytosol] + palmitolate [cytosol] → ADP [cytosol] + H+ [cytosol] + palmitolate [extracellular] + Pi [cytosol]
   Genes: ABCA1
   Evidence: PMID 16858612

1963. HMR 0232 (HMR_0232)
   7-palmitoleic acid [extracellular] → 7-palmitoleic acid [cytosol]
   Genes: FABP3 or SLC27A1 or CD36 or SLC27A3 or FABP2 or FABP1 or FABP7 or FABP5 or SLC27A4 or FABP6 or FABP4 or FABP12 or FABP9

1964. HMR 0235 (HMR_0235)
   7-palmitoleic acid [cytosol] + ATP [cytosol] + H2O [cytosol] → 7-palmitoleic acid [extracellular] + ADP [cytosol] + Pi [cytosol]
   Genes: ABCA1

1965. HMR_0236
   margaric acid [extracellular] → margaric acid [cytosol]
   Genes: FABP3 or SLC27A1 or CD36 or SLC27A3 or FABP2 or FABP1 or FABP7 or FABP5 or SLC27A4 or FABP6 or FABP4 or FABP12 or FABP9

1966. HMR 0239 (HMR_0239)
   ATP [cytosol] + H2O [cytosol] + margaric acid [cytosol] → ADP [cytosol] + margaric acid [extracellular] + Pi [cytosol]
   Genes: ABCA1

1967. HMR 0240 (HMR_0240)
   (10Z)-heptadecenoic acid [extracellular] → (10Z)-heptadecenoic acid [cytosol]
   Genes: FABP3 or SLC27A1 or CD36 or SLC27A3 or FABP2 or FABP1 or FABP7 or FABP5 or SLC27A4 or FABP6 or FABP4 or FABP12 or FABP9

1968. HMR 0243 (HMR_0243)
   (10Z)-heptadecenoic acid [cytosol] + ATP [cytosol] + H2O [cytosol] → (10Z)-heptadecenoic acid [extracellular] + ADP [cytosol] + Pi [cytosol]
   Genes: ABCA1

1969. HMR 0244 (HMR_0244)
   9-heptadecylenic acid [extracellular] → 9-heptadecylenic acid [cytosol]
   Genes: FABP3 or SLC27A1 or CD36 or SLC27A3 or FABP2 or FABP1 or FABP7 or FABP5 or SLC27A4 or FABP6 or FABP4 or FABP12 or FABP9

1970. HMR 0247 (HMR_0247)
   9-heptadecylenic acid [cytosol] + ATP [cytosol] + H2O [cytosol] → 9-heptadecylenic acid [extracellular] + ADP [cytosol] + Pi [cytosol]
   Genes: ABCA1

1971. HMR_0248
   stearate [extracellular] → stearate [cytosol]
   Genes: FABP3 or SLC27A1 or CD36 or SLC27A3 or FABP2 or FABP1 or FABP7 or FABP5 or SLC27A4 or FABP6 or FABP4 or FABP12 or FABP9

1972. HMR 0253 (HMR_0253)
   ATP [cytosol] + H2O [cytosol] + stearate [cytosol] → ADP [cytosol] + Pi [cytosol] + stearate [extracellular]
   Genes: ABCA1

1973. HMR_8941, EC 6.2.1.-
   Na+ [extracellular] + stearate [extracellular] → Na+ [cytosol] + stearate [cytosol]
   Genes: SLC27A1 or SLC27A3 or SLC27A4

1974. Fatty Acid Electroneutral Transport (FATP3t), EC 4.2.1.74
   Na+ [cytosol] + stearate [cytosol] ⇌ Na+ [extracellular] + stearate [extracellular]
   Genes: SLC27A1
   Evidence: PMID 12856180, 15522816

1975. HMR 0254 (HMR_0254)
   (13Z)-octadecenoic acid [extracellular] → (13Z)-octadecenoic acid [cytosol]
   Genes: FABP3 or SLC27A1 or CD36 or SLC27A3 or FABP2 or FABP1 or FABP7 or FABP5 or SLC27A4 or FABP6 or FABP4 or FABP12 or FABP9

1976. HMR 0257 (HMR_0257)
   (13Z)-octadecenoic acid [cytosol] + ATP [cytosol] + H2O [cytosol] → (13Z)-octadecenoic acid [extracellular] + ADP [cytosol] + Pi [cytosol]
   Genes: ABCA1

1977. HMR_0258
   cis-vaccenic acid [extracellular] → cis-vaccenic acid [cytosol]
   Genes: FABP3 or SLC27A1 or CD36 or SLC27A3 or FABP2 or FABP1 or FABP7 or FABP5 or SLC27A4 or FABP6 or FABP4 or FABP12 or FABP9

1978. HMR 0261 (HMR_0261)
   ATP [cytosol] + cis-vaccenic acid [cytosol] + H2O [cytosol] → ADP [cytosol] + cis-vaccenic acid [extracellular] + Pi [cytosol]
   Genes: ABCA1

1979. HMR_0262
   oleate [extracellular] → oleate [cytosol]
   Genes: FABP3 or SLC27A1 or CD36 or SLC27A3 or FABP2 or FABP1 or FABP7 or FABP5 or SLC27A4 or FABP6 or FABP4 or FABP12 or FABP9

1980. HMR_0265
   ATP [cytosol] + H2O [cytosol] + oleate [cytosol] → ADP [cytosol] + oleate [extracellular] + Pi [cytosol]
   Genes: ABCA1

1981. HMR_8940, EC 6.2.1.-
   Na+ [extracellular] + oleate [extracellular] → Na+ [cytosol] + oleate [cytosol]
   Genes: SLC27A1 or SLC27A3 or SLC27A4

1982. Fatty Acid Electroneutral Transport (FATP2t), EC 4.2.1.74
   Na+ [cytosol] + oleate [cytosol] ⇌ Na+ [extracellular] + oleate [extracellular]
   Genes: SLC27A1
   Evidence: PMID 12856180, 15522816

1983. Uptake of Octadecenoate (OLEICFATPtc)
   ATP [cytosol] + CoA [cytosol] + oleate [extracellular] → AMP [cytosol] + oleoyl-CoA [cytosol] + PPi [cytosol]
   Genes: SLC27A4
   Evidence: PMID 10518211, 20086080, 12856180

1984. ATP-Binding Cassette (ABC) Tcdb:3.A.1.211.1 (r1516), EC 1.3.3.6
   ATP [cytosol] + H2O [cytosol] + oleate [cytosol] → ADP [cytosol] + H+ [cytosol] + oleate [extracellular] + Pi [cytosol]
   Genes: ABCA1
   Evidence: PMID 16858612

1985. HMR_0266
   elaidate [extracellular] → elaidate [cytosol]
   Genes: FABP3 or SLC27A1 or CD36 or SLC27A3 or FABP2 or FABP1 or FABP7 or FABP5 or SLC27A4 or FABP6 or FABP4 or FABP12 or FABP9

1986. HMR_0269
   ATP [cytosol] + elaidate [cytosol] + H2O [cytosol] → ADP [cytosol] + elaidate [extracellular] + Pi [cytosol]
   Genes: ABCA1

1987. ATP-Binding Cassette (ABC) Tcdb:3.A.1.211.1 (r1519), EC 1.3.3.6
   ATP [cytosol] + elaidate [cytosol] + H2O [cytosol] → ADP [cytosol] + elaidate [extracellular] + H+ [cytosol] + Pi [cytosol]
   Genes: ABCA1
   Evidence: PMID 16858612

1988. HMR 0270 (HMR_0270)
   (7Z)-octadecenoic acid [extracellular] → (7Z)-octadecenoic acid [cytosol]
   Genes: FABP3 or SLC27A1 or CD36 or SLC27A3 or FABP2 or FABP1 or FABP7 or FABP5 or SLC27A4 or FABP6 or FABP4 or FABP12 or FABP9

1989. HMR 0273 (HMR_0273)
   (7Z)-octadecenoic acid [cytosol] + ATP [cytosol] + H2O [cytosol] → (7Z)-octadecenoic acid [extracellular] + ADP [cytosol] + Pi [cytosol]
   Genes: ABCA1

1990. HMR_0274
   (6Z,9Z)-octadecadienoic acid [extracellular] → (6Z,9Z)-octadecadienoic acid [cytosol]
   Genes: FABP3 or SLC27A1 or CD36 or SLC27A3 or FABP2 or FABP1 or FABP7 or FABP5 or SLC27A4 or FABP6 or FABP4 or FABP12 or FABP9

1991. HMR 0277 (HMR_0277)
   (6Z,9Z)-octadecadienoic acid [cytosol] + ATP [cytosol] + H2O [cytosol] → (6Z,9Z)-octadecadienoic acid [extracellular] + ADP [cytosol] + Pi [cytosol]
   Genes: ABCA1

1992. HMR 0278 (HMR_0278)
   nonadecylic acid [extracellular] → nonadecylic acid [cytosol]
   Genes: FABP3 or SLC27A1 or CD36 or SLC27A3 or FABP2 or FABP1 or FABP7 or FABP5 or SLC27A4 or FABP6 or FABP4 or FABP12 or FABP9

1993. HMR 0281 (HMR_0281)
   ATP [cytosol] + H2O [cytosol] + nonadecylic acid [cytosol] → ADP [cytosol] + nonadecylic acid [extracellular] + Pi [cytosol]
   Genes: ABCA1

1994. HMR_0282
   eicosanoate [extracellular] → eicosanoate [cytosol]
   Genes: FABP3 or SLC27A1 or CD36 or SLC27A3 or FABP2 or FABP1 or FABP7 or FABP5 or SLC27A4 or FABP6 or FABP4 or FABP12 or FABP9

1995. HMR 0287 (HMR_0287)
   ATP [cytosol] + eicosanoate [cytosol] + H2O [cytosol] → ADP [cytosol] + eicosanoate [extracellular] + Pi [cytosol]
   Genes: ABCA1

1996. HMR_8942, EC 6.2.1.-
   eicosanoate [extracellular] + Na+ [extracellular] → eicosanoate [cytosol] + Na+ [cytosol]
   Genes: SLC27A1 or SLC27A3 or SLC27A4

1997. Fatty Acid Electroneutral Transport (FATP4t), EC 4.2.1.74
   eicosanoate [cytosol] + Na+ [cytosol] ⇌ eicosanoate [extracellular] + Na+ [extracellular]
   Genes: SLC27A5
   Evidence: PMID 10479480, 12856180, 15522816

1998. HMR 0288 (HMR_0288)
   (13Z)-eicosenoic acid [extracellular] → (13Z)-eicosenoic acid [cytosol]
   Genes: FABP3 or SLC27A1 or CD36 or SLC27A3 or FABP2 or FABP1 or FABP7 or FABP5 or SLC27A4 or FABP6 or FABP4 or FABP12 or FABP9

1999. HMR 0291 (HMR_0291)
   (13Z)-eicosenoic acid [cytosol] + ATP [cytosol] + H2O [cytosol] → (13Z)-eicosenoic acid [extracellular] + ADP [cytosol] + Pi [cytosol]
   Genes: ABCA1

2000. HMR 0292 (HMR_0292)
   cis-gondoic acid [extracellular] → cis-gondoic acid [cytosol]
   Genes: FABP3 or SLC27A1 or CD36 or SLC27A3 or FABP2 or FABP1 or FABP7 or FABP5 or SLC27A4 or FABP6 or FABP4 or FABP12 or FABP9

2001. HMR_0295
   ATP [cytosol] + cis-gondoic acid [cytosol] + H2O [cytosol] → ADP [cytosol] + cis-gondoic acid [extracellular] + Pi [cytosol]
   Genes: ABCA1

2002. Transport of 11-Cis-Eicosenoate, Active (CE2510ABCt)
   ATP [cytosol] + cis-gondoic acid [extracellular] + H2O [cytosol] → ADP [cytosol] + cis-gondoic acid [cytosol] + H+ [cytosol] + Pi [cytosol]
   Genes: SLC27A5 or SLC27A1 or SLC27A2 or SLC27A3 or SLC27A4
   Evidence: PMID 16868315, 17901542, 17495600

2003. HMR 0296 (HMR_0296)
   9-eicosenoic acid [extracellular] → 9-eicosenoic acid [cytosol]
   Genes: FABP3 or SLC27A1 or CD36 or SLC27A3 or FABP2 or FABP1 or FABP7 or FABP5 or SLC27A4 or FABP6 or FABP4 or FABP12 or FABP9

2004. HMR 0299 (HMR_0299)
   9-eicosenoic acid [cytosol] + ATP [cytosol] + H2O [cytosol] → 9-eicosenoic acid [extracellular] + ADP [cytosol] + Pi [cytosol]
   Genes: ABCA1

2005. HMR 0300 (HMR_0300)
   8,11-eicosadienoic acid [extracellular] → 8,11-eicosadienoic acid [cytosol]
   Genes: FABP3 or SLC27A1 or CD36 or SLC27A3 or FABP2 or FABP1 or FABP7 or FABP5 or SLC27A4 or FABP6 or FABP4 or FABP12 or FABP9

2006. HMR 0303 (HMR_0303)
   8,11-eicosadienoic acid [cytosol] + ATP [cytosol] + H2O [cytosol] → 8,11-eicosadienoic acid [extracellular] + ADP [cytosol] + Pi [cytosol]
   Genes: ABCA1

2007. HMR 0304 (HMR_0304)
   mead acid [extracellular] → mead acid [cytosol]
   Genes: FABP3 or SLC27A1 or CD36 or SLC27A3 or FABP2 or FABP1 or FABP7 or FABP5 or SLC27A4 or FABP6 or FABP4 or FABP12 or FABP9

2008. HMR 0307 (HMR_0307)
   ATP [cytosol] + H2O [cytosol] + mead acid [cytosol] → ADP [cytosol] + mead acid [extracellular] + Pi [cytosol]
   Genes: ABCA1

2009. HMR 0308 (HMR_0308)
   henicosanoic acid [extracellular] → henicosanoic acid [cytosol]
   Genes: FABP3 or SLC27A1 or CD36 or SLC27A3 or FABP2 or FABP1 or FABP7 or FABP5 or SLC27A4 or FABP6 or FABP4 or FABP12 or FABP9

2010. HMR 0311 (HMR_0311)
   ATP [cytosol] + H2O [cytosol] + henicosanoic acid [cytosol] → ADP [cytosol] + henicosanoic acid [extracellular] + Pi [cytosol]
   Genes: ABCA1

2011. HMR_0312
   behenic acid [extracellular] → behenic acid [cytosol]
   Genes: FABP3 or SLC27A1 or CD36 or SLC27A3 or FABP2 or FABP1 or FABP7 or FABP5 or SLC27A4 or FABP6 or FABP4 or FABP12 or FABP9

2012. HMR 0317 (HMR_0317)
   ATP [cytosol] + behenic acid [cytosol] + H2O [cytosol] → ADP [cytosol] + behenic acid [extracellular] + Pi [cytosol]
   Genes: ABCA1

2013. HMR_0318
   cis-erucic acid [extracellular] → cis-erucic acid [cytosol]
   Genes: FABP3 or SLC27A1 or CD36 or SLC27A3 or FABP2 or FABP1 or FABP7 or FABP5 or SLC27A4 or FABP6 or FABP4 or FABP12 or FABP9

2014. HMR 0321 (HMR_0321)
   ATP [cytosol] + cis-erucic acid [cytosol] + H2O [cytosol] → ADP [cytosol] + cis-erucic acid [extracellular] + Pi [cytosol]
   Genes: ABCA1

2015. HMR 0322 (HMR_0322)
   cis-cetoleic acid [extracellular] → cis-cetoleic acid [cytosol]
   Genes: FABP3 or SLC27A1 or CD36 or SLC27A3 or FABP2 or FABP1 or FABP7 or FABP5 or SLC27A4 or FABP6 or FABP4 or FABP12 or FABP9

2016. HMR 0325 (HMR_0325)
   ATP [cytosol] + cis-cetoleic acid [cytosol] + H2O [cytosol] → ADP [cytosol] + cis-cetoleic acid [extracellular] + Pi [cytosol]
   Genes: ABCA1

2017. HMR 0326 (HMR_0326)
   tricosanoic acid [extracellular] → tricosanoic acid [cytosol]
   Genes: FABP3 or SLC27A1 or CD36 or SLC27A3 or FABP2 or FABP1 or FABP7 or FABP5 or SLC27A4 or FABP6 or FABP4 or FABP12 or FABP9

2018. HMR 0329 (HMR_0329)
   ATP [cytosol] + H2O [cytosol] + tricosanoic acid [cytosol] → ADP [cytosol] + Pi [cytosol] + tricosanoic acid [extracellular]
   Genes: ABCA1

2019. HMR_0330
   lignocerate [extracellular] → lignocerate [cytosol]
   Genes: FABP3 or SLC27A1 or CD36 or SLC27A3 or FABP2 or FABP1 or FABP7 or FABP5 or SLC27A4 or FABP6 or FABP4 or FABP12 or FABP9

2020. HMR_0335
   ATP [cytosol] + H2O [cytosol] + lignocerate [cytosol] → ADP [cytosol] + lignocerate [extracellular] + Pi [cytosol]
   Genes: ABCA1

2021. HMR_8946, EC 6.2.1.-
   lignocerate [extracellular] + Na+ [extracellular] → lignocerate [cytosol] + Na+ [cytosol]
   Genes: SLC27A1 or SLC27A3 or SLC27A4

2022. Fatty Acid Electroneutral Transport (FATP8t), EC 2.3.1.86
   lignocerate [cytosol] + Na+ [cytosol] ⇌ lignocerate [extracellular] + Na+ [extracellular]
   Genes: SLC27A5 or SLC27A2
   Evidence: PMID 10479480, 12856180, 15522816

2023. Lignocerate Transport by FATP (LGNCFATPtc)
   ATP [cytosol] + CoA [cytosol] + lignocerate [extracellular] → AMP [cytosol] + PPi [cytosol] + tetracosanoyl-CoA [cytosol]
   Genes: SLC27A1 or SLC27A2

2024. ATP-Binding Cassette (ABC) Tcdb:3.A.1.211.1 (r1522)
   ATP [cytosol] + H2O [cytosol] + lignocerate [cytosol] → ADP [cytosol] + H+ [cytosol] + lignocerate [extracellular] + Pi [cytosol]
   Genes: ABCA1
   Evidence: PMID 16858612

2025. HMR_0336
   nervonic acid [extracellular] → nervonic acid [cytosol]
   Genes: FABP3 or SLC27A1 or CD36 or SLC27A3 or FABP2 or FABP1 or FABP7 or FABP5 or SLC27A4 or FABP6 or FABP4 or FABP12 or FABP9

2026. HMR_0339
   ATP [cytosol] + H2O [cytosol] + nervonic acid [cytosol] → ADP [cytosol] + nervonic acid [extracellular] + Pi [cytosol]
   Genes: ABCA1

2027. HMR_8947, EC 6.2.1.-
   Na+ [extracellular] + nervonic acid [extracellular] → Na+ [cytosol] + nervonic acid [cytosol]
   Genes: SLC27A1 or SLC27A3 or SLC27A4

2028. Fatty Acid Electroneutral Transport (FATP9t), EC 2.3.1.86
   Na+ [cytosol] + nervonic acid [cytosol] ⇌ Na+ [extracellular] + nervonic acid [extracellular]
   Genes: SLC27A5 or SLC27A2
   Evidence: PMID 10479480, 12856180, 15522816

2029. Transport of 15-Tetracosenoate, Diffusion (NRVNCABCt)
   ATP [cytosol] + H2O [cytosol] + nervonic acid [extracellular] → ADP [cytosol] + H+ [cytosol] + nervonic acid [cytosol] + Pi [cytosol]
   Genes: SLC27A5 or SLC27A1 or SLC27A2 or SLC27A3 or SLC27A4
   Evidence: PMID 16868315, 17901542, 17495600

2030. HMR_0340
   cerotic acid [extracellular] → cerotic acid [cytosol]
   Genes: FABP3 or SLC27A1 or CD36 or SLC27A3 or FABP2 or FABP1 or FABP7 or FABP5 or SLC27A4 or FABP6 or FABP4 or FABP12 or FABP9